Pathway: Monobactam biosynthesis - Myxococcus sp. SDU36
KEGG pathway myk00261
Organism: Myxococcus sp. SDU36 (Prokaryotes > Bacteria > Myxococcota > Myxococcus)
The steps and any description are KEGG's general ones. This genome's genes are matched to them by orthology.
Only part of this genome's gene assignments is listed here.
Class: Metabolism > Biosynthesis of other secondary metabolites

## Reactions
- L-Aspartate => 4-Phospho-L-aspartate. ATP + L-Aspartate <=> ADP + 4-Phospho-L-aspartate (R00480, EC 2.7.2.4). Catalysed by bifunctional aspartokinase / homoserine dehydrogenase 1: thrA (KGD87_00510), thrA (KGD87_31630).
- Sulfate => Adenylyl sulfate. ATP + Sulfate <=> Diphosphate + Adenylyl sulfate (R00529, EC 2.7.7.4). Catalysed by sulfate adenylyltransferase subunit 2: cysD (KGD87_00810).
- (2S,4S)-4-Hydroxy-2,3,4,5-tetrahydrodipicolinate => 2,3,4,5-Tetrahydrodipicolinate. 2,3,4,5-Tetrahydrodipicolinate + NAD+ + H2O <=> (2S,4S)-4-Hydroxy-2,3,4,5-tetrahydrodipicolinate + NADH + H+ (R04198, EC 1.17.1.8). Catalysed by 4-hydroxy-tetrahydrodipicolinate reductase: dapB (KGD87_18850).
- (2S,4S)-4-Hydroxy-2,3,4,5-tetrahydrodipicolinate => 2,3,4,5-Tetrahydrodipicolinate. 2,3,4,5-Tetrahydrodipicolinate + NADP+ + H2O <=> (2S,4S)-4-Hydroxy-2,3,4,5-tetrahydrodipicolinate + NADPH + H+ (R04199, EC 1.17.1.8). Catalysed by 4-hydroxy-tetrahydrodipicolinate reductase: dapB.
